Drug metabolism - other enzymes in Gardnerella vaginalis
Subsystem of 2702.514 (emmamglass/ProbioticsAndWomensHealth), a genome-scale metabolic model of Gardnerella vaginalis. It holds 6 reactions and 5 genes.
The model file names no subsystems; reactions are grouped by the subsystem or pathway that their identifiers have in BiGG, VMH, KEGG or MetaCyc, so a group may be only a fragment of its pathway.
Gene identifiers with a prefix, such as gvg:HMPREF0421_20441, appear to be sequence matches in KEGG and can belong to other species.

1. 6-Methylthiopurine 5'-Monophosphate Ribonucleotide:Diphosphate Phospho-D-Ribosyltransferase (rxn11766_c), EC 2.4.2.8
   6-Methylmercaptopurine + PRPP <=> 6-Methylthioinosine-5'-monophosphate + PPi + H+  (cytosol)
   Genes: gvg:HMPREF0421_20441

2. 6-Thioinosine 5'-Monophosphate:Diphosphate Phospho-D-Ribosyltransferase (rxn11765_c), EC 2.4.2.8
   Mercaptopurine + PRPP <=> 6-Thioinosine 5'-monophosphate + PPi + H+  (cytosol)
   Genes: gvg:HMPREF0421_20441

3. 6-thioinosine 5'-monophosphate:NAD+ oxidoreductase (rxn11768_c), EC 1.1.1.205
   H2O + NAD + 6-Thioinosine 5'-monophosphate <=> 6-Thioxanthine 5'-monophosphate + NADH + H+  (cytosol)
   Genes: gvg:HMPREF0421_20943 or gvh:HMPREF9231_0768

4. 6-Thioxanthine 5'-Monophosphate:L-Glutamine Amido-Ligase (Amp-Forming) (rxn11772_c), EC 6.3.5.2
   6-Thioxanthine 5'-monophosphate + H2O + ATP + L-Glutamine <=> 6-Thioguanosine monophosphate + PPi + AMP + L-Glutamate + 3 H+  (cytosol)
   Genes: gvh:HMPREF9231_0973

5. 6-Thioguanosine Monophosphate:Diphosphate Phospho-D-Ribosyltransferase (rxn11773_c), EC 2.4.2.8
   Thioguanine + PRPP <=> PPi + H+ + 6-Thioguanosine monophosphate  (cytosol)
   Genes: gvg:HMPREF0421_20441

6. 5-fluorouridine:phosphate alpha-D-ribosyltransferase (rxn11757_c), EC 2.4.2.3
   5-FU + Ribose 1-phosphate => 5-Fluorouridine + Phosphate  (cytosol)
   Genes: psyt:DSAG12_03462